One subsystem of blankName (saracardoso/Metabolic_Models), a genome-scale metabolic model of Homo sapiens: 63 reactions and 99 genes.

1. MAR06632, EC 1.1.1.300
   NADP+ + retinol → H+ + NADPH + retinal  (endoplasmic reticulum)
   Genes: RDH11 or DHRS9 or RDH8 or RDH10 or RDH12 or DHRS3
   KEGG R08379; MetaNetX MNXR103440

2. MAR06647, EC 1.2.1.36
   H2O + NAD+ + retinal → 2 H+ + NADH + retinoate  (endoplasmic reticulum)
   Genes: ALDH1A2 or ALDH1A1
   Rhea 16178, 16177; KEGG R02123; MetaNetX MNXR103412 Closed in the default model.

3. MAR06658, EC 1.14.14.1
   H+ + NADPH + O2 + retinoate → 18-hydroxy-all-trans-retinoate + H2O + NADP+  (endoplasmic reticulum)
   Genes: CYP3A43 or CYP2D6 or CYP3A5 or CYP2C18 or CYP2E1 or CYP2J2 or CYP19A1 or CYP1B1 or CYP2C9 or CYP2C8 or CYP1A1 or CYP1A2 or CYP4B1 or CYP2U1 or CYP3A4 or CYP3A7 or CYP2C19 or CYP2S1 or CYP4F11 or CYP4Z1 or CYP4F12 or CYP4X1 or CYP4F8 or CYP2B6 or CYP2F1 or CYP2A13 or CYP2A7 or CYP2A6
   Evidence: PMID 12091498, 10823918
   KEGG R08390; MetaNetX MNXR103585

4. MAR06660
   9-cis-retinoate ⇌ retinoate  (endoplasmic reticulum)
   Evidence: PMID 9647871
   MetaNetX MNXR103714

5. MAR06701, EC 1.14.-.-
   H+ + NADPH + O2 + retinoate → 4-hydroxy-all-trans-retinoate + H2O + NADP+  (endoplasmic reticulum)
   Genes: CYP26A1
   KEGG R08392

6. MAR06703, EC 1.14.-.-
   4-hydroxy-all-trans-retinoate + H+ + NADPH + O2 → 4-oxo-all-trans-retinoate + 2 H2O + NADP+  (endoplasmic reticulum)
   Genes: CYP26B1

7. MAR08713, EC 2.4.1.17
   retinoate + UDP-glucuronate → retinoyl-glucuronide + UDP  (endoplasmic reticulum)
   Genes: UGT1A1 or UGT1A8 or UGT1A10
   KEGG R02902; MetaNetX MNXR105100

8. MAR06649, EC 1.14.14.1
   H+ + NADPH + O2 + retinal → 4-OH-retinal + H2O + NADP+  (endoplasmic reticulum)
   Genes: CYP1A2
   Evidence: PMID 9647871
   MetaNetX MNXR103570

9. MAR06650
   retinal → 9-cis-retinal  (endoplasmic reticulum)
   Genes: RBP2 or RBP1
   Evidence: PMID 9647871
   MetaNetX MNXR103423

10. MAR06652, EC 1.2.1.36
   9-cis-retinal + H2O + NAD+ → 9-cis-retinoate + 2 H+ + NADH  (endoplasmic reticulum)
   Genes: ALDH1A2 or ALDH1A1
   Evidence: PMID 11007799, 11279029, 10559215
   Rhea 42087, 42084; MetaNetX MNXR103565 Closed in the default model.

11. MAR06665, EC 1.14.-.-
   9-cis-retinoate + NADPH + O2 → 4-oxo-9-cis-retinoate + H+ + H2O + NADP+  (endoplasmic reticulum)
   Genes: CYP26B1
   Evidence: PMID 12091498, 10823918
   MetaNetX MNXR103583

12. MAR06669, EC 2.4.1.17
   4-oxo-9-cis-retinoate + UDP-glucuronate → 4-oxo-9-cis-retinoyl-beta-glucuronide + UDP  (endoplasmic reticulum)
   Genes: UGT2B10 or UGT2A3 or UGT2B28 or UGT3A1 or UGT2B4 or UGT1A6 or UGT3A2 or UGT2B7 or UGT2A1 or UGT2B15 or UGT2B17 or UGT2B11 or UGT1A5 or UGT1A9 or UGT1A1 or UGT1A8 or UGT1A10 or UGT1A3 or UGT1A7 or UGT1A4
   Evidence: PMID 8295481
   MetaNetX MNXR103628

13. MAR06654, EC 1.14.14.1
   9-cis-retinal + H+ + NADPH + O2 → 4-OH-9-cis-retinal + H2O + NADP+  (endoplasmic reticulum)
   Genes: CYP1A2
   Evidence: PMID 9647871
   MetaNetX MNXR103568

14. MAR06656, EC 1.14.14.1
   4-OH-9-cis-retinal + H+ + NADPH + O2 → 4-oxo-9-cis-retinal + 2 H2O + NADP+  (endoplasmic reticulum)
   Genes: CYP1A2

15. MAR06673
   13-cis-retinal ⇌ retinal  (endoplasmic reticulum)
   Evidence: PMID 9647871
   MetaNetX MNXR103713

16. MAR06633, EC 1.1.1.1, 1.1.1.105
   NAD+ + retinol → H+ + NADH + retinal  (endoplasmic reticulum)
   Genes: HSD17B6 or RDH5 or ADHFE1 or SDR16C5 or ADH6 or ADH1A or ADH7 or ADH1B or ADH5 or ADH4 or ADH1C
   KEGG R02124; MetaNetX MNXR103439 Closed in the default model.

17. MAR06636, EC 3.1.1.1, 3.1.1.3
   H2O + retinyl-ester → H+ + retinol + fatty acid pool  (cytosol)
   Genes: PNPLA4 or LIPE or PNPLA3 or LIPG or AADAC or DAGLA or RBP4 or CES5A or DAGLB or LIPC or CEL or CES3 or CES2 or PNLIP or PNPLA2 or LIPF or PNLIPRP1 or CES1 or PNLIPRP3 or PNLIPRP2 Closed in the default model.

18. MAR06630, EC 1.1.1.300
   NADP+ + retinol → H+ + NADPH + retinal  (cytosol)
   Genes: RDH11 or DHRS9 or RDH8 or RDH10 or RDH12 or DHRS3
   KEGG R08379; MetaNetX MNXR103440

19. MAR06646, EC 1.2.1.36
   H2O + NAD+ + retinal → 2 H+ + NADH + retinoate  (cytosol)
   Genes: ALDH1A2 or ALDH1A1
   Rhea 16178, 16177; KEGG R02123; MetaNetX MNXR103412 Closed in the default model.

20. MAR06657, EC 1.14.14.1
   H+ + NADPH + O2 + retinoate → 18-hydroxy-all-trans-retinoate + H2O + NADP+  (cytosol)
   Genes: CYP3A43 or CYP2D6 or CYP3A5 or CYP2C18 or CYP2E1 or CYP2J2 or CYP19A1 or CYP1B1 or CYP2C9 or CYP2C8 or CYP1A1 or CYP1A2 or CYP4B1 or CYP2U1 or CYP3A4 or CYP3A7 or CYP2C19 or CYP2S1 or CYP4F11 or CYP4Z1 or CYP4F12 or CYP4X1 or CYP4F8 or CYP2B6 or CYP2F1 or CYP2A13 or CYP2A7 or CYP2A6
   Evidence: PMID 12091498, 10823918
   KEGG R08390; MetaNetX MNXR103585

21. MAR06700, EC 1.14.-.-
   H+ + NADPH + O2 + retinoate → 4-hydroxy-all-trans-retinoate + H2O + NADP+  (cytosol)
   Genes: CYP26A1
   KEGG R08392

22. MAR06702, EC 1.14.-.-
   4-hydroxy-all-trans-retinoate + H+ + NADPH + O2 → 4-oxo-all-trans-retinoate + 2 H2O + NADP+  (cytosol)
   Genes: CYP26B1

23. MAR08698
   2 H+ + NADPH + retinoate → H2O + NADP+ + retinal  (cytosol)
   MetaNetX MNXR103413 Closed in the default model.

24. MAR06648, EC 1.14.14.1
   H+ + NADPH + O2 + retinal → 4-OH-retinal + H2O + NADP+  (cytosol)
   Genes: CYP1A2
   Evidence: PMID 9647871
   MetaNetX MNXR103569

25. MAR06651
   retinal → 11-cis-retinal  (cytosol)
   Genes: RBP2 or RBP1
   KEGG R02126; MetaNetX MNXR103422 Closed in the default model.

26. MAR06638, EC 1.1.1.105
   11-cis-retinal + H+ + NADH → 11-cis-retinol + NAD+  (cytosol)
   Genes: HSD17B6 or RDH5 or RDH16 or RLBP1 or DHRS4 or SDR16C5 or DHRS4L2 or RBP3
   Rhea 42063, 42060; KEGG R03048; MetaNetX MNXR107910 Closed in the default model.

27. MAR08711
   11-cis-retinol ⇌ retinol  (cytosol)
   KEGG R02369; MetaNetX MNXR104002

28. MAR06631, EC 1.1.1.1, 1.1.1.105
   NAD+ + retinol → H+ + NADH + retinal  (cytosol)
   Genes: HSD17B6 or RDH5 or ADHFE1 or SDR16C5 or ADH6 or ADH1A or ADH7 or ADH1B or ADH5 or ADH4 or ADH1C
   KEGG R02124; MetaNetX MNXR103439 Closed in the default model.

29. MAR06690
   APE + H+ + H2O ⇌ PE-LD pool + retinal  (cytosol)

30. MAR06691
   A2PE-H2 + H2O ⇌ APE + H+ + retinal  (cytosol)

31. MAR08702
   9-cis-retinal ⇌ retinal  (cytosol)
   MetaNetX MNXR103423

32. MAR06634, EC 1.14.-.-
   NADPH + O2 + retinol → 4-oxoretinol + H+ + H2O + NADP+  (cytosol)
   Genes: CYP26A1

33. MAR06641, EC 1.14.-.-
   H+ + NADPH + O2 + retinol → 4-hydroxyvitamin A1 + H2O + NADP+  (cytosol)
   Genes: CYP26B1
   Evidence: PMID 9581846
   MetaNetX MNXR103582

34. MAR06643
   retinol → 9-cis-retinol  (cytosol)
   Genes: RBP2 or RBP1

35. MAR06645
   retinol → 13-cis-retinol  (cytosol)
   Genes: RBP2 or RBP1 Closed in the default model.

36. MAR08709, EC 1.1.1.105
   11-cis-retinal + H+ + NADPH → 11-cis-retinol + NADP+  (cytosol)
   Genes: HSD17B6 or RDH5 or RDH16 or RLBP1 or DHRS4 or SDR16C5 or DHRS4L2 or RBP3
   Rhea 54915, 54912; KEGG R08380; MetaNetX MNXR96890 Closed in the default model.

37. MAR08700
   H+ + NADPH + O2 + retinoate → 4-hydroxyretinoic acid + H2O + NADP+  (cytosol)
   Genes: CYP2J2 or CYP2C9 or CYP2C8
   KEGG R08392; MetaNetX MNXR103421 Closed in the default model.

38. MAR06637, EC 3.1.1.64
   H2O + retinyl-ester → 11-cis-retinol + H+ + fatty acid pool  (cytosol)
   Genes: RPE65
   KEGG R08388; MetaNetX MNXR111933 Closed in the default model.

39. MAR06642, EC 1.14.-.-
   H+ + NADPH + O2 + retinol → 4-hydroxyvitamin A1 + H2O + NADP+  (endoplasmic reticulum)
   Genes: CYP26B1
   Evidence: PMID 9581846
   MetaNetX MNXR103582

40. MAR06644, EC 1.1.1.105
   9-cis-retinal + H+ + NADH → 9-cis-retinol + NAD+  (cytosol)
   Genes: HSD17B6 or RDH5 or RDH16 or RLBP1 or DHRS4 or SDR16C5 or DHRS4L2 or RBP3
   Rhea 42055, 42052; KEGG R08382 Closed in the default model.

41. MAR06653, EC 1.14.14.1
   9-cis-retinal + H+ + NADPH + O2 → 4-OH-9-cis-retinal + H2O + NADP+  (cytosol)
   Genes: CYP1A2
   Evidence: PMID 9647871
   MetaNetX MNXR103567

42. MAR06655, EC 1.14.14.1
   4-OH-9-cis-retinal + H+ + NADPH + O2 → 4-oxo-9-cis-retinal + 2 H2O + NADP+  (cytosol)
   Genes: CYP1A2

43. MAR06659
   9-cis-retinoate → retinoate  (cytosol)
   Evidence: PMID 9647871
   MetaNetX MNXR103714 Closed in the default model.

44. MAR06664, EC 1.14.-.-
   9-cis-retinoate + NADPH + O2 → 4-oxo-9-cis-retinoate + H+ + H2O + NADP+  (cytosol)
   Genes: CYP26B1
   Evidence: PMID 12091498, 10823918
   MetaNetX MNXR103583

45. MAR06668, EC 2.4.1.17
   4-oxo-9-cis-retinoate + UDP-glucuronate ⇌ 4-oxo-9-cis-retinoyl-beta-glucuronide + UDP  (cytosol)
   Genes: UGT2B10 or UGT2A3 or UGT2B28 or UGT3A1 or UGT2B4 or UGT1A6 or UGT3A2 or UGT2B7 or UGT2A1 or UGT2B15 or UGT2B17 or UGT2B11 or UGT1A5 or UGT1A9 or UGT1A1 or UGT1A8 or UGT1A10 or UGT1A3 or UGT1A7 or UGT1A4
   Evidence: PMID 8295481

46. MAR06672
   13-cis-retinal → retinal  (cytosol)
   Evidence: PMID 9647871
   MetaNetX MNXR103713 Closed in the default model.

47. MAR06674, EC 1.2.1.36
   13-cis-retinal + H2O + NAD+ → 2 H+ + NADH + retinoate  (endoplasmic reticulum)
   Genes: ALDH1A2 or ALDH1A1
   Evidence: PMID 10559215
   MetaNetX MNXR103783 Closed in the default model.

48. MAR06675, EC 1.2.1.36
   13-cis-retinal + H2O + NAD+ ⇌ 13-cis-retinoate + 2 H+ + NADH  (cytosol)
   Genes: ALDH1A2 or ALDH1A1
   Evidence: PMID 10559215, 11007799
   MetaNetX MNXR103414

49. MAR06661
   13-cis-retinoate → retinoate  (cytosol)
   Genes: GSTM1
   Evidence: PMID 9647871 Closed in the default model.

50. MAR06679, EC 2.4.1.17
   13-cis-retinoate + UDP-glucuronate → 13-cis-retinoyl-glucuronide + UDP  (cytosol)
   Genes: UGT2B10 or UGT2A3 or UGT2B28 or UGT3A1 or UGT2B4 or UGT1A6 or UGT3A2 or UGT2B7 or UGT2A1 or UGT2B15 or UGT2B17 or UGT2B11 or UGT1A5 or UGT1A9 or UGT1A1 or UGT1A8 or UGT1A10 or UGT1A3 or UGT1A7 or UGT1A4
   Evidence: PMID 10702251

51. MAR06687, EC 1.14.-.-
   13-cis-retinoate + H+ + NADPH + O2 → 5,8-epoxy-13-cis-retinoate + H2O + NADP+  (cytosol)
   Genes: CYP26B1
   Evidence: PMID 11221542
   MetaNetX MNXR103639

52. MAR06676, EC 1.2.1.36
   13-cis-retinal + H2O + NAD+ → 13-cis-retinoate + 2 H+ + NADH  (endoplasmic reticulum)
   Genes: ALDH1A2 or ALDH1A1
   Evidence: PMID 10559215, 11007799
   MetaNetX MNXR103414 Closed in the default model.

53. MAR06662
   13-cis-retinoate → retinoate  (endoplasmic reticulum)
   Evidence: PMID 9647871
   MetaNetX MNXR103424 Closed in the default model.

54. MAR06680, EC 2.4.1.17
   13-cis-retinoate + UDP-glucuronate → 13-cis-retinoyl-beta-D-glucuronide + UDP  (endoplasmic reticulum)
   Genes: UGT2B10 or UGT2A3 or UGT2B28 or UGT3A1 or UGT2B4 or UGT1A6 or UGT3A2 or UGT2B7 or UGT2A1 or UGT2B15 or UGT2B17 or UGT2B11 or UGT1A5 or UGT1A9 or UGT1A1 or UGT1A8 or UGT1A10 or UGT1A3 or UGT1A7 or UGT1A4
   Evidence: PMID 10702251

55. MAR06682, EC 1.14.-.-
   13-cis-retinoate + H+ + NADPH + O2 → 4-oxo-13-cis-retinoate + H2O + NADP+  (endoplasmic reticulum)
   Genes: CYP26B1
   Evidence: PMID 12091498, 10823918
   MetaNetX MNXR103584

56. MAR08717, EC 2.4.1.17
   13-cis-retinoate + UDP-glucuronate → 13-cis-retinoyl-glucuronide + UDP  (endoplasmic reticulum)
   Genes: UGT1A1 or UGT1A8 or UGT1A10
   MetaNetX MNXR105101 Closed in the default model.

57. MAR06677, EC 1.14.-.-
   13-cis-retinal + H+ + NADPH + O2 → 4-OH-13-cis-retinal + H2O + NADP+  (cytosol)
   Genes: CYP26A1
   Evidence: PMID 9647871
   MetaNetX MNXR103566

58. MAR06678, EC 1.14.-.-
   13-cis-retinal + H+ + NADPH + O2 → 4-OH-13-cis-retinal + H2O + NADP+  (endoplasmic reticulum)
   Genes: CYP26A1
   Evidence: PMID 9647871
   MetaNetX MNXR103566

59. MAR06692
   A2PE-H2 + FAD ⇌ A2PE + FADH2  (cytosol)

60. MAR06693
   A2PE + H2O ⇌ H+ + N-retinylidene-N-retinylethanolamine + phosphatidate-LD-PE pool  (cytosol)

61. MAR08697, EC 3.1.6.14
   beta-carotene + O2 → 2 retinal  (cytosol)
   Genes: BCO1
   KEGG R00032; MetaNetX MNXR96222

62. MAR08699
   13-cis-retinal + H2O + NADP+ → 13-cis-retinoate + 2 H+ + NADPH  (cytosol)
   MetaNetX MNXR103415 Closed in the default model.

63. MAR08710, EC 1.1.1.315
   13-cis-retinal + H+ + NADH → 13-cis-retinol + NAD+  (cytosol)
   Genes: RDH5
   Rhea 42059, 42056; MetaNetX MNXR103443 Closed in the default model.

Genes: RDH11, DHRS9, RDH8, RDH10, RDH12, DHRS3, HSD17B6, RDH5, ADHFE1, SDR16C5, ADH6, ADH1A, ADH7, ADH1B, ADH5, ADH4, ADH1C, CYP26A1, PNPLA4, LIPE, PNPLA3, LIPG, AADAC, DAGLA, RBP4, CES5A, DAGLB, LIPC, CEL, CES3, CES2, PNLIP, PNPLA2, LIPF, PNLIPRP1, CES1, PNLIPRP3, PNLIPRP2, RPE65, RDH16, RLBP1, DHRS4, DHRS4L2, RBP3, CYP26B1, RBP2, RBP1, ALDH1A2, ALDH1A1, CYP1A2, CYP3A43, CYP2D6, CYP3A5, CYP2C18, CYP2E1, CYP2J2, CYP19A1, CYP1B1, CYP2C9, CYP2C8, CYP1A1, CYP4B1, CYP2U1, CYP3A4, CYP3A7, CYP2C19, CYP2S1, CYP4F11, CYP4Z1, CYP4F12, CYP4X1, CYP4F8, CYP2B6, CYP2F1, CYP2A13, CYP2A7, CYP2A6, GSTM1, UGT2B10, UGT2A3, UGT2B28, UGT3A1, UGT2B4, UGT1A6, UGT3A2, UGT2B7, UGT2A1, UGT2B15, UGT2B17, UGT2B11, UGT1A5, UGT1A9, UGT1A1, UGT1A8, UGT1A10, UGT1A3, UGT1A7, UGT1A4, BCO1

Subsystem: Retinol metabolism